m9-EX_glc_e:7.44Context_Model (extrevaro/e-merlin): Oxidative Phosphorylation
Organism: Pseudomonas putida KT2440
18 reactions and 58 genes.
The model file names no subsystems; reactions are grouped by the subsystem or pathway that their identifiers have in BiGG, VMH, KEGG or MetaCyc, so a group may be only a fragment of its pathway.

1. Cytochrome oxidase bd (ubiquinol-8: 2 protons) (periplasm)
   2 H+ [cytosol] + 0.5 O2 [cytosol] + Ubiquinol-8 [cytosol] -> 2 H+ [periplasm] + H2O [cytosol] + Ubiquinone-8 [cytosol]
   Genes: PP_4650 and PP_4651

2. Cytochrome oxidase bo3 (ubiquinol-8: 4 protons) (periplasm)
   4 H+ [cytosol] + 0.5 O2 [cytosol] + Ubiquinol-8 [cytosol] -> 4 H+ [periplasm] + H2O [cytosol] + Ubiquinone-8 [cytosol]
   Genes: PP_0812 and PP_0813 and PP_0814 and PP_0815

3. Cytochrome c oxidase aa3  2 protons1 electron    periplasm
   2 Ferrocytochrome c C42H53FeN8O6S2 [cytosol] + 2 H+ [cytosol] + 0.5 O2 [cytosol] -> 2 Ferricytochrome c C42H52FeN8O6S2 [cytosol] + 2 H+ [periplasm] + H2O [cytosol]
   Genes: PP_0103 and PP_0104 and PP_0105 and PP_0106

4. Glycerol-3-phosphate dehydrogenase (ubiquinone-8)
   Glycerol 3-phosphate + Ubiquinone-8 -> Dihydroxyacetone phosphate + Ubiquinol-8  (cytosol)
   Genes: PP_1073

5. Glucose dehydrogenase (ubiquinone-8 as acceptor) (periplasm)
   D-Glucose [periplasm] + H2O [periplasm] + Ubiquinone-8 [cytosol] -> D-Gluconate [periplasm] + H+ [periplasm] + Ubiquinol-8 [cytosol]
   Genes: PP_1444

6. D-lactate dehydrogenase
   D-Lactate + Ubiquinone-8 -> Pyruvate + Ubiquinol-8  (cytosol)
   Genes: PP_4737 or (PP_3745 and PP_3746 and PP_3747)

7. L-Lactate dehydrogenase (ubiquinone), EC 1.1.2.3
   L-Lactate + Ubiquinone-8 -> Pyruvate + Ubiquinol-8  (cytosol)
   Genes: PP_4736

8. NADH dehydrogenase (ubiquinone-8 & 3 protons) (periplasm), EC 1.6.5.3
   4 H+ [cytosol] + NADH [cytosol] + Ubiquinone-8 [cytosol] -> 3 H+ [periplasm] + NAD+ [cytosol] + Ubiquinol-8 [cytosol]
   Genes: PP_4119 and PP_4120 and PP_4121 and PP_4122 and PP_4123 and PP_4124 and PP_4125 and PP_4126 and PP_4127 and PP_4128 and PP_4129 and PP_4130 and PP_4131

9. NADH dehydrogenase (ubiquinone-8 )
   H+ + NADH + Ubiquinone-8 -> NAD+ + Ubiquinol-8  (cytosol)
   Genes: PP_0626 or PP_3720

10. NADPH Quinone Reductase (Ubiquinone-8)
   H+ + NADPH + Ubiquinone-8 -> NADP+ + Ubiquinol-8  (cytosol)
   Genes: PP_0072 or PP_3606 or PP_3720

11. NAD transhydrogenase, EC 1.6.1.1, 1.6.1.2, 1.6.1.3
   NAD+ + NADPH -> NADH + NADP+  (cytosol)
   Genes: PP_2151 or (PP_0155 and PP_0156)

12. Polyphosphate kinase
   ATP C10H12N5O13P3 + Diphosphate <-> ADP C10H12N5O10P2 + Inorganic triphosphate  (cytosol)
   Genes: PP_5217

13. Polyphosphate kinase
   ATP C10H12N5O13P3 + Phosphate <-> ADP C10H12N5O10P2 + Diphosphate  (cytosol)
   Genes: PP_5217

14. Succinate dehyrdogenase
   FADH2 + Ubiquinone-8 <-> FAD + Ubiquinol-8  (cytosol)
   Genes: PP_4201 and PP_4202 and PP_4203

15. Succinate dehydrogenase (irreversible)
   Succinate + Ubiquinone-8 -> Fumarate + Ubiquinol-8  (cytosol)
   Genes: PP_4190 and PP_4191 and PP_4192 and PP_4193

16. NAD(P) transhydrogenase (periplasm), EC 1.6.1.1
   2 H+ [periplasm] + NADH [cytosol] + NADP+ [cytosol] -> 2 H+ [cytosol] + NAD+ [cytosol] + NADPH [cytosol]
   Genes: PP_2151 or (PP_0155 and PP_0156)

17. Thioredoxin reductase (NADPH), EC 1.6.4.5, 1.8.1.9
   H+ + NADPH + Oxidized thioredoxin -> NADP+ + Reduced thioredoxin  (cytosol)
   Genes: PP_0510 or (PP_0786 and PP_5069) or (PP_0786 and PP_5215)

18. ATP synthase (four protons for one ATP) (periplasm), EC 3.6.3.14
   ADP C10H12N5O10P2 [cytosol] + 4 H+ [periplasm] + Phosphate [cytosol] <-> ATP C10H12N5O13P3 [cytosol] + 3 H+ [cytosol] + H2O [cytosol]
   Genes: PP_5412 and PP_5413 and PP_5414 and PP_5415 and PP_5416 and PP_5417 and PP_5418 and PP_5419 and PP_5420